One subsystem of Model Exported from COBRA Toolbox (emilpaulitz/PCM), a genome-scale metabolic model of an organism or community that the file does not name: 1530 reactions and 107 genes (part 8 of 60).

328. photosystem II, EC 1.10.3.9
   2 H2O, water [chloroplast] + 4 H+, proton [chloroplast] + 4 Photon [chloroplast] + 2 Plastoquinone-9 [chloroplast] + 0.00851752 prot_G00277 [chloroplast] + 0.00847227 prot_G00279 [chloroplast] + 0.0043989 prot_G00287 [chloroplast] + 0.00585607 prot_G00307 [chloroplast] + 0.00411388 prot_G00566 [chloroplast] + 0.00354605 prot_G00567 [chloroplast] + 0.0105903 prot_G00714 [chloroplast] + 0.00334461 prot_G00915 [chloroplast] + 0.00721216 prot_G01119 [chloroplast] + 0.0170967 prot_G01589 [chloroplast] + 0.00340117 prot_G01676 [chloroplast] + 0.0118793 prot_G01703 [chloroplast] + 0.0266649 prot_G01705 [chloroplast] + 0.0114665 prot_G01724 [chloroplast] + 0.00342562 prot_P56779 [chloroplast] + 0.00150243 prot_P56781 [chloroplast] + 0.0025454 prot_P56782 [chloroplast] + 0.00239724 prot_P56790 [chloroplast] + 0.00163125 prot_P60129 [chloroplast] + 0.00139477 prot_P61839 [chloroplast] + 0.00161446 prot_P62095 [chloroplast] + 0.00152104 prot_P62100 [chloroplast] + 0.00138054 prot_P62109 [chloroplast] + 0.00172321 prot_P62113 [chloroplast] -> O2, oxygen [chloroplast] + 4 H+, proton [thylakoidLumen] + 2 Plastoquinol-9 [chloroplast]
   Genes: ATTaz_0_CG10110 and ATTaz_0_CG10310 and ATTaz_0_CG10360 and ATTaz_0_CG10700 and ATTaz_0_CG10860 and ATTaz_0_1G15460 and ATTaz_0_1G42060 and ATTaz_0_1G59500 and ATTaz_0_1G70150 and ATTaz_0_2G13910 and ATTaz_0_2G29660 and ATTaz_0_3G30370 and ATTaz_0_3G46400 and ATTaz_0_4G28460 and AtCg00070 and AtCg00080 and AtCg00220 and AtCg00300 and AtCg00550 and AtCg00560 and AtCg00570 and AtCg00580 and AtCg00690 and AtCg00700

329. photosystem II, EC 1.10.3.9
   2 H2O, water [chloroplast] + 4 H+, proton [chloroplast] + 4 Photon [chloroplast] + 2 Plastoquinone-9 [chloroplast] + 0.00851752 prot_G00277 [chloroplast] + 0.00847227 prot_G00279 [chloroplast] + 0.0043989 prot_G00287 [chloroplast] + 0.00585607 prot_G00307 [chloroplast] + 0.00411388 prot_G00566 [chloroplast] + 0.00354605 prot_G00567 [chloroplast] + 0.0105903 prot_G00714 [chloroplast] + 0.00334461 prot_G00915 [chloroplast] + 0.00721216 prot_G01119 [chloroplast] + 0.00340117 prot_G01624 [chloroplast] + 0.0118793 prot_G01703 [chloroplast] + 0.0266649 prot_G01705 [chloroplast] + 0.0170967 prot_G01706 [chloroplast] + 0.0114665 prot_G01724 [chloroplast] + 0.00342562 prot_P56779 [chloroplast] + 0.00150243 prot_P56781 [chloroplast] + 0.0025454 prot_P56782 [chloroplast] + 0.00239724 prot_P56790 [chloroplast] + 0.00163125 prot_P60129 [chloroplast] + 0.00139477 prot_P61839 [chloroplast] + 0.00161446 prot_P62095 [chloroplast] + 0.00152104 prot_P62100 [chloroplast] + 0.00138054 prot_P62109 [chloroplast] + 0.00172321 prot_P62113 [chloroplast] -> O2, oxygen [chloroplast] + 4 H+, proton [thylakoidLumen] + 2 Plastoquinol-9 [chloroplast]
   Genes: ATTaz_0_CG10110 and ATTaz_0_CG10310 and ATTaz_0_CG10360 and ATTaz_0_CG10570 and ATTaz_0_CG10990 and ATTaz_0_1G15460 and ATTaz_0_1G42060 and ATTaz_0_1G59500 and ATTaz_0_1G70150 and ATTaz_0_2G13910 and ATTaz_0_2G29660 and ATTaz_0_3G30370 and ATTaz_0_3G46400 and ATTaz_0_4G28460 and AtCg00070 and AtCg00080 and AtCg00220 and AtCg00300 and AtCg00550 and AtCg00560 and AtCg00570 and AtCg00580 and AtCg00690 and AtCg00700

330. photosystem II, EC 1.10.3.9
   2 H2O, water [chloroplast] + 4 H+, proton [chloroplast] + 4 Photon [chloroplast] + 2 Plastoquinone-9 [chloroplast] + 0.00847227 prot_G00279 [chloroplast] + 0.0043989 prot_G00287 [chloroplast] + 0.00585607 prot_G00307 [chloroplast] + 0.00411388 prot_G00566 [chloroplast] + 0.00354605 prot_G00567 [chloroplast] + 0.00863284 prot_G00585 [chloroplast] + 0.00334461 prot_G00915 [chloroplast] + 0.00721216 prot_G01119 [chloroplast] + 0.0106272 prot_G01304 [chloroplast] + 0.0170967 prot_G01604 [chloroplast] + 0.00340117 prot_G01626 [chloroplast] + 0.0118793 prot_G01703 [chloroplast] + 0.0266649 prot_G01705 [chloroplast] + 0.0114665 prot_G01724 [chloroplast] + 0.00342562 prot_P56779 [chloroplast] + 0.00150243 prot_P56781 [chloroplast] + 0.0025454 prot_P56782 [chloroplast] + 0.00239724 prot_P56790 [chloroplast] + 0.00163125 prot_P60129 [chloroplast] + 0.00139477 prot_P61839 [chloroplast] + 0.00161446 prot_P62095 [chloroplast] + 0.00152104 prot_P62100 [chloroplast] + 0.00138054 prot_P62109 [chloroplast] + 0.00172321 prot_P62113 [chloroplast] -> O2, oxygen [chloroplast] + 4 H+, proton [thylakoidLumen] + 2 Plastoquinol-9 [chloroplast]
   Genes: ATTaz_0_CG10110 and ATTaz_0_CG10310 and ATTaz_0_CG10360 and ATTaz_0_CG10710 and ATTaz_0_CG10850 and ATTaz_0_1G42060 and ATTaz_0_1G59500 and ATTaz_0_1G70150 and ATTaz_0_2G13910 and ATTaz_0_2G29660 and ATTaz_0_2G29860 and ATTaz_0_3G30370 and ATTaz_0_4G28460 and ATTaz_0_5G64940 and AtCg00070 and AtCg00080 and AtCg00220 and AtCg00300 and AtCg00550 and AtCg00560 and AtCg00570 and AtCg00580 and AtCg00690 and AtCg00700

331. photosystem II, EC 1.10.3.9
   2 H2O, water [chloroplast] + 4 H+, proton [chloroplast] + 4 Photon [chloroplast] + 2 Plastoquinone-9 [chloroplast] + 0.00851752 prot_G00277 [chloroplast] + 0.00847227 prot_G00279 [chloroplast] + 0.0043989 prot_G00287 [chloroplast] + 0.00585607 prot_G00307 [chloroplast] + 0.00411388 prot_G00566 [chloroplast] + 0.00354605 prot_G00567 [chloroplast] + 0.0105903 prot_G00714 [chloroplast] + 0.00334461 prot_G00915 [chloroplast] + 0.00721216 prot_G01119 [chloroplast] + 0.0170967 prot_G01597 [chloroplast] + 0.00340117 prot_G01683 [chloroplast] + 0.0118793 prot_G01703 [chloroplast] + 0.0266649 prot_G01705 [chloroplast] + 0.0114665 prot_G01724 [chloroplast] + 0.00342562 prot_P56779 [chloroplast] + 0.00150243 prot_P56781 [chloroplast] + 0.0025454 prot_P56782 [chloroplast] + 0.00239724 prot_P56790 [chloroplast] + 0.00163125 prot_P60129 [chloroplast] + 0.00139477 prot_P61839 [chloroplast] + 0.00161446 prot_P62095 [chloroplast] + 0.00152104 prot_P62100 [chloroplast] + 0.00138054 prot_P62109 [chloroplast] + 0.00172321 prot_P62113 [chloroplast] -> O2, oxygen [chloroplast] + 4 H+, proton [thylakoidLumen] + 2 Plastoquinol-9 [chloroplast]
   Genes: ATTaz_0_CG10110 and ATTaz_0_CG10310 and ATTaz_0_CG10360 and ATTaz_0_CG10560 and ATTaz_0_CG11000 and ATTaz_0_1G15460 and ATTaz_0_1G42060 and ATTaz_0_1G59500 and ATTaz_0_1G70150 and ATTaz_0_2G13910 and ATTaz_0_2G29660 and ATTaz_0_3G30370 and ATTaz_0_3G46400 and ATTaz_0_4G28460 and AtCg00070 and AtCg00080 and AtCg00220 and AtCg00300 and AtCg00550 and AtCg00560 and AtCg00570 and AtCg00580 and AtCg00690 and AtCg00700

332. photosystem II, EC 1.10.3.9
   2 H2O, water [chloroplast] + 4 H+, proton [chloroplast] + 4 Photon [chloroplast] + 2 Plastoquinone-9 [chloroplast] + 0.00851752 prot_G00277 [chloroplast] + 0.00847227 prot_G00279 [chloroplast] + 0.0043989 prot_G00287 [chloroplast] + 0.00585607 prot_G00307 [chloroplast] + 0.00411388 prot_G00566 [chloroplast] + 0.00354605 prot_G00567 [chloroplast] + 0.0105903 prot_G00714 [chloroplast] + 0.00334461 prot_G00915 [chloroplast] + 0.00721216 prot_G01119 [chloroplast] + 0.00340117 prot_G01583 [chloroplast] + 0.0170967 prot_G01597 [chloroplast] + 0.0118793 prot_G01641 [chloroplast] + 0.00884852 prot_G01678 [chloroplast] + 0.0266649 prot_G01705 [chloroplast] + 0.00342562 prot_P56779 [chloroplast] + 0.00150243 prot_P56781 [chloroplast] + 0.0025454 prot_P56782 [chloroplast] + 0.00239724 prot_P56790 [chloroplast] + 0.00163125 prot_P60129 [chloroplast] + 0.00139477 prot_P61839 [chloroplast] + 0.00161446 prot_P62095 [chloroplast] + 0.00152104 prot_P62100 [chloroplast] + 0.00138054 prot_P62109 [chloroplast] + 0.00172321 prot_P62113 [chloroplast] -> O2, oxygen [chloroplast] + 4 H+, proton [thylakoidLumen] + 2 Plastoquinol-9 [chloroplast]
   Genes: ATTaz_0_CG10050 and ATTaz_0_CG10250 and ATTaz_0_CG10360 and ATTaz_0_CG10560 and ATTaz_0_CG11080 and ATTaz_0_1G15460 and ATTaz_0_1G42060 and ATTaz_0_1G59500 and ATTaz_0_1G70150 and ATTaz_0_2G13910 and ATTaz_0_2G29660 and ATTaz_0_3G30370 and ATTaz_0_3G46400 and ATTaz_0_4G28460 and AtCg00070 and AtCg00080 and AtCg00220 and AtCg00300 and AtCg00550 and AtCg00560 and AtCg00570 and AtCg00580 and AtCg00690 and AtCg00700

333. photosystem II, EC 1.10.3.9
   2 H2O, water [chloroplast] + 4 H+, proton [chloroplast] + 4 Photon [chloroplast] + 2 Plastoquinone-9 [chloroplast] + 0.00851752 prot_G00277 [chloroplast] + 0.00847227 prot_G00279 [chloroplast] + 0.0043989 prot_G00287 [chloroplast] + 0.00585607 prot_G00307 [chloroplast] + 0.00411388 prot_G00566 [chloroplast] + 0.00354605 prot_G00567 [chloroplast] + 0.0105903 prot_G00714 [chloroplast] + 0.00334461 prot_G00915 [chloroplast] + 0.00721216 prot_G01119 [chloroplast] + 0.0170967 prot_G01604 [chloroplast] + 0.00340117 prot_G01624 [chloroplast] + 0.011025 prot_G01648 [chloroplast] + 0.0266649 prot_G01705 [chloroplast] + 0.0114665 prot_G01724 [chloroplast] + 0.00342562 prot_P56779 [chloroplast] + 0.00150243 prot_P56781 [chloroplast] + 0.0025454 prot_P56782 [chloroplast] + 0.00239724 prot_P56790 [chloroplast] + 0.00163125 prot_P60129 [chloroplast] + 0.00139477 prot_P61839 [chloroplast] + 0.00161446 prot_P62095 [chloroplast] + 0.00152104 prot_P62100 [chloroplast] + 0.00138054 prot_P62109 [chloroplast] + 0.00172321 prot_P62113 [chloroplast] -> O2, oxygen [chloroplast] + 4 H+, proton [thylakoidLumen] + 2 Plastoquinol-9 [chloroplast]
   Genes: ATTaz_0_CG10190 and ATTaz_0_CG10310 and ATTaz_0_CG10360 and ATTaz_0_CG10570 and ATTaz_0_CG10850 and ATTaz_0_1G15460 and ATTaz_0_1G42060 and ATTaz_0_1G59500 and ATTaz_0_1G70150 and ATTaz_0_2G13910 and ATTaz_0_2G29660 and ATTaz_0_3G30370 and ATTaz_0_3G46400 and ATTaz_0_4G28460 and AtCg00070 and AtCg00080 and AtCg00220 and AtCg00300 and AtCg00550 and AtCg00560 and AtCg00570 and AtCg00580 and AtCg00690 and AtCg00700

334. photosystem II, EC 1.10.3.9
   2 H2O, water [chloroplast] + 4 H+, proton [chloroplast] + 4 Photon [chloroplast] + 2 Plastoquinone-9 [chloroplast] + 0.00851752 prot_G00277 [chloroplast] + 0.00847227 prot_G00279 [chloroplast] + 0.0043989 prot_G00287 [chloroplast] + 0.00585607 prot_G00307 [chloroplast] + 0.00411388 prot_G00566 [chloroplast] + 0.00354605 prot_G00567 [chloroplast] + 0.0105903 prot_G00714 [chloroplast] + 0.00334461 prot_G00915 [chloroplast] + 0.00721216 prot_G01119 [chloroplast] + 0.0170967 prot_G01597 [chloroplast] + 0.011025 prot_G01648 [chloroplast] + 0.00340117 prot_G01676 [chloroplast] + 0.0266649 prot_G01705 [chloroplast] + 0.0114665 prot_G01724 [chloroplast] + 0.00342562 prot_P56779 [chloroplast] + 0.00150243 prot_P56781 [chloroplast] + 0.0025454 prot_P56782 [chloroplast] + 0.00239724 prot_P56790 [chloroplast] + 0.00163125 prot_P60129 [chloroplast] + 0.00139477 prot_P61839 [chloroplast] + 0.00161446 prot_P62095 [chloroplast] + 0.00152104 prot_P62100 [chloroplast] + 0.00138054 prot_P62109 [chloroplast] + 0.00172321 prot_P62113 [chloroplast] -> O2, oxygen [chloroplast] + 4 H+, proton [thylakoidLumen] + 2 Plastoquinol-9 [chloroplast]
   Genes: ATTaz_0_CG10190 and ATTaz_0_CG10310 and ATTaz_0_CG10360 and ATTaz_0_CG10560 and ATTaz_0_CG10860 and ATTaz_0_1G15460 and ATTaz_0_1G42060 and ATTaz_0_1G59500 and ATTaz_0_1G70150 and ATTaz_0_2G13910 and ATTaz_0_2G29660 and ATTaz_0_3G30370 and ATTaz_0_3G46400 and ATTaz_0_4G28460 and AtCg00070 and AtCg00080 and AtCg00220 and AtCg00300 and AtCg00550 and AtCg00560 and AtCg00570 and AtCg00580 and AtCg00690 and AtCg00700

335. photosystem II, EC 1.10.3.9
   2 H2O, water [chloroplast] + 4 H+, proton [chloroplast] + 4 Photon [chloroplast] + 2 Plastoquinone-9 [chloroplast] + 0.00851752 prot_G00277 [chloroplast] + 0.00847227 prot_G00279 [chloroplast] + 0.0043989 prot_G00287 [chloroplast] + 0.00585607 prot_G00307 [chloroplast] + 0.00411388 prot_G00566 [chloroplast] + 0.00354605 prot_G00567 [chloroplast] + 0.0105903 prot_G00714 [chloroplast] + 0.00334461 prot_G00915 [chloroplast] + 0.00721216 prot_G01119 [chloroplast] + 0.0170967 prot_G01604 [chloroplast] + 0.00340117 prot_G01626 [chloroplast] + 0.00884852 prot_G01678 [chloroplast] + 0.0118793 prot_G01703 [chloroplast] + 0.0266649 prot_G01705 [chloroplast] + 0.00342562 prot_P56779 [chloroplast] + 0.00150243 prot_P56781 [chloroplast] + 0.0025454 prot_P56782 [chloroplast] + 0.00239724 prot_P56790 [chloroplast] + 0.00163125 prot_P60129 [chloroplast] + 0.00139477 prot_P61839 [chloroplast] + 0.00161446 prot_P62095 [chloroplast] + 0.00152104 prot_P62100 [chloroplast] + 0.00138054 prot_P62109 [chloroplast] + 0.00172321 prot_P62113 [chloroplast] -> O2, oxygen [chloroplast] + 4 H+, proton [thylakoidLumen] + 2 Plastoquinol-9 [chloroplast]
   Genes: ATTaz_0_CG10110 and ATTaz_0_CG10250 and ATTaz_0_CG10360 and ATTaz_0_CG10710 and ATTaz_0_CG10850 and ATTaz_0_1G15460 and ATTaz_0_1G42060 and ATTaz_0_1G59500 and ATTaz_0_1G70150 and ATTaz_0_2G13910 and ATTaz_0_2G29660 and ATTaz_0_3G30370 and ATTaz_0_3G46400 and ATTaz_0_4G28460 and AtCg00070 and AtCg00080 and AtCg00220 and AtCg00300 and AtCg00550 and AtCg00560 and AtCg00570 and AtCg00580 and AtCg00690 and AtCg00700

336. photosystem II, EC 1.10.3.9
   2 H2O, water [chloroplast] + 4 H+, proton [chloroplast] + 4 Photon [chloroplast] + 2 Plastoquinone-9 [chloroplast] + 0.00851752 prot_G00277 [chloroplast] + 0.00847227 prot_G00279 [chloroplast] + 0.0043989 prot_G00287 [chloroplast] + 0.00585607 prot_G00307 [chloroplast] + 0.00411388 prot_G00566 [chloroplast] + 0.00354605 prot_G00567 [chloroplast] + 0.0105903 prot_G00714 [chloroplast] + 0.00334461 prot_G00915 [chloroplast] + 0.00721216 prot_G01119 [chloroplast] + 0.0170967 prot_G01589 [chloroplast] + 0.00340117 prot_G01676 [chloroplast] + 0.00884852 prot_G01678 [chloroplast] + 0.0118793 prot_G01703 [chloroplast] + 0.0266649 prot_G01705 [chloroplast] + 0.00342562 prot_P56779 [chloroplast] + 0.00150243 prot_P56781 [chloroplast] + 0.0025454 prot_P56782 [chloroplast] + 0.00239724 prot_P56790 [chloroplast] + 0.00163125 prot_P60129 [chloroplast] + 0.00139477 prot_P61839 [chloroplast] + 0.00161446 prot_P62095 [chloroplast] + 0.00152104 prot_P62100 [chloroplast] + 0.00138054 prot_P62109 [chloroplast] + 0.00172321 prot_P62113 [chloroplast] -> O2, oxygen [chloroplast] + 4 H+, proton [thylakoidLumen] + 2 Plastoquinol-9 [chloroplast]
   Genes: ATTaz_0_CG10110 and ATTaz_0_CG10250 and ATTaz_0_CG10360 and ATTaz_0_CG10700 and ATTaz_0_CG10860 and ATTaz_0_1G15460 and ATTaz_0_1G42060 and ATTaz_0_1G59500 and ATTaz_0_1G70150 and ATTaz_0_2G13910 and ATTaz_0_2G29660 and ATTaz_0_3G30370 and ATTaz_0_3G46400 and ATTaz_0_4G28460 and AtCg00070 and AtCg00080 and AtCg00220 and AtCg00300 and AtCg00550 and AtCg00560 and AtCg00570 and AtCg00580 and AtCg00690 and AtCg00700

337. photosystem II, EC 1.10.3.9
   2 H2O, water [chloroplast] + 4 H+, proton [chloroplast] + 4 Photon [chloroplast] + 2 Plastoquinone-9 [chloroplast] + 0.00851752 prot_G00277 [chloroplast] + 0.00847227 prot_G00279 [chloroplast] + 0.0043989 prot_G00287 [chloroplast] + 0.00585607 prot_G00307 [chloroplast] + 0.00411388 prot_G00566 [chloroplast] + 0.00354605 prot_G00567 [chloroplast] + 0.0105903 prot_G00714 [chloroplast] + 0.00334461 prot_G00915 [chloroplast] + 0.00721216 prot_G01119 [chloroplast] + 0.00340117 prot_G01624 [chloroplast] + 0.00884852 prot_G01678 [chloroplast] + 0.0118793 prot_G01703 [chloroplast] + 0.0266649 prot_G01705 [chloroplast] + 0.0170967 prot_G01706 [chloroplast] + 0.00342562 prot_P56779 [chloroplast] + 0.00150243 prot_P56781 [chloroplast] + 0.0025454 prot_P56782 [chloroplast] + 0.00239724 prot_P56790 [chloroplast] + 0.00163125 prot_P60129 [chloroplast] + 0.00139477 prot_P61839 [chloroplast] + 0.00161446 prot_P62095 [chloroplast] + 0.00152104 prot_P62100 [chloroplast] + 0.00138054 prot_P62109 [chloroplast] + 0.00172321 prot_P62113 [chloroplast] -> O2, oxygen [chloroplast] + 4 H+, proton [thylakoidLumen] + 2 Plastoquinol-9 [chloroplast]
   Genes: ATTaz_0_CG10110 and ATTaz_0_CG10250 and ATTaz_0_CG10360 and ATTaz_0_CG10570 and ATTaz_0_CG10990 and ATTaz_0_1G15460 and ATTaz_0_1G42060 and ATTaz_0_1G59500 and ATTaz_0_1G70150 and ATTaz_0_2G13910 and ATTaz_0_2G29660 and ATTaz_0_3G30370 and ATTaz_0_3G46400 and ATTaz_0_4G28460 and AtCg00070 and AtCg00080 and AtCg00220 and AtCg00300 and AtCg00550 and AtCg00560 and AtCg00570 and AtCg00580 and AtCg00690 and AtCg00700

338. photosystem II, EC 1.10.3.9
   2 H2O, water [chloroplast] + 4 H+, proton [chloroplast] + 4 Photon [chloroplast] + 2 Plastoquinone-9 [chloroplast] + 0.00851752 prot_G00277 [chloroplast] + 0.00847227 prot_G00279 [chloroplast] + 0.0043989 prot_G00287 [chloroplast] + 0.00585607 prot_G00307 [chloroplast] + 0.00411388 prot_G00566 [chloroplast] + 0.00354605 prot_G00567 [chloroplast] + 0.0105903 prot_G00714 [chloroplast] + 0.00334461 prot_G00915 [chloroplast] + 0.00721216 prot_G01119 [chloroplast] + 0.0170967 prot_G01597 [chloroplast] + 0.00884852 prot_G01678 [chloroplast] + 0.00340117 prot_G01683 [chloroplast] + 0.0118793 prot_G01703 [chloroplast] + 0.0266649 prot_G01705 [chloroplast] + 0.00342562 prot_P56779 [chloroplast] + 0.00150243 prot_P56781 [chloroplast] + 0.0025454 prot_P56782 [chloroplast] + 0.00239724 prot_P56790 [chloroplast] + 0.00163125 prot_P60129 [chloroplast] + 0.00139477 prot_P61839 [chloroplast] + 0.00161446 prot_P62095 [chloroplast] + 0.00152104 prot_P62100 [chloroplast] + 0.00138054 prot_P62109 [chloroplast] + 0.00172321 prot_P62113 [chloroplast] -> O2, oxygen [chloroplast] + 4 H+, proton [thylakoidLumen] + 2 Plastoquinol-9 [chloroplast]
   Genes: ATTaz_0_CG10110 and ATTaz_0_CG10250 and ATTaz_0_CG10360 and ATTaz_0_CG10560 and ATTaz_0_CG11000 and ATTaz_0_1G15460 and ATTaz_0_1G42060 and ATTaz_0_1G59500 and ATTaz_0_1G70150 and ATTaz_0_2G13910 and ATTaz_0_2G29660 and ATTaz_0_3G30370 and ATTaz_0_3G46400 and ATTaz_0_4G28460 and AtCg00070 and AtCg00080 and AtCg00220 and AtCg00300 and AtCg00550 and AtCg00560 and AtCg00570 and AtCg00580 and AtCg00690 and AtCg00700

339. photosystem II, EC 1.10.3.9
   2 H2O, water [chloroplast] + 4 H+, proton [chloroplast] + 4 Photon [chloroplast] + 2 Plastoquinone-9 [chloroplast] + 0.00851752 prot_G00277 [chloroplast] + 0.00847227 prot_G00279 [chloroplast] + 0.0043989 prot_G00287 [chloroplast] + 0.00585607 prot_G00307 [chloroplast] + 0.00411388 prot_G00566 [chloroplast] + 0.00354605 prot_G00567 [chloroplast] + 0.0105903 prot_G00714 [chloroplast] + 0.00334461 prot_G00915 [chloroplast] + 0.00721216 prot_G01119 [chloroplast] + 0.0170967 prot_G01604 [chloroplast] + 0.00340117 prot_G01626 [chloroplast] + 0.0118793 prot_G01641 [chloroplast] + 0.0266649 prot_G01705 [chloroplast] + 0.0114665 prot_G01724 [chloroplast] + 0.00342562 prot_P56779 [chloroplast] + 0.00150243 prot_P56781 [chloroplast] + 0.0025454 prot_P56782 [chloroplast] + 0.00239724 prot_P56790 [chloroplast] + 0.00163125 prot_P60129 [chloroplast] + 0.00139477 prot_P61839 [chloroplast] + 0.00161446 prot_P62095 [chloroplast] + 0.00152104 prot_P62100 [chloroplast] + 0.00138054 prot_P62109 [chloroplast] + 0.00172321 prot_P62113 [chloroplast] -> O2, oxygen [chloroplast] + 4 H+, proton [thylakoidLumen] + 2 Plastoquinol-9 [chloroplast]
   Genes: ATTaz_0_CG10050 and ATTaz_0_CG10310 and ATTaz_0_CG10360 and ATTaz_0_CG10710 and ATTaz_0_CG10850 and ATTaz_0_1G15460 and ATTaz_0_1G42060 and ATTaz_0_1G59500 and ATTaz_0_1G70150 and ATTaz_0_2G13910 and ATTaz_0_2G29660 and ATTaz_0_3G30370 and ATTaz_0_3G46400 and ATTaz_0_4G28460 and AtCg00070 and AtCg00080 and AtCg00220 and AtCg00300 and AtCg00550 and AtCg00560 and AtCg00570 and AtCg00580 and AtCg00690 and AtCg00700

340. photosystem II, EC 1.10.3.9
   2 H2O, water [chloroplast] + 4 H+, proton [chloroplast] + 4 Photon [chloroplast] + 2 Plastoquinone-9 [chloroplast] + 0.00851752 prot_G00277 [chloroplast] + 0.00847227 prot_G00279 [chloroplast] + 0.0043989 prot_G00287 [chloroplast] + 0.00585607 prot_G00307 [chloroplast] + 0.00411388 prot_G00566 [chloroplast] + 0.00354605 prot_G00567 [chloroplast] + 0.0105903 prot_G00714 [chloroplast] + 0.00334461 prot_G00915 [chloroplast] + 0.00721216 prot_G01119 [chloroplast] + 0.0170967 prot_G01589 [chloroplast] + 0.0118793 prot_G01641 [chloroplast] + 0.00340117 prot_G01676 [chloroplast] + 0.0266649 prot_G01705 [chloroplast] + 0.0114665 prot_G01724 [chloroplast] + 0.00342562 prot_P56779 [chloroplast] + 0.00150243 prot_P56781 [chloroplast] + 0.0025454 prot_P56782 [chloroplast] + 0.00239724 prot_P56790 [chloroplast] + 0.00163125 prot_P60129 [chloroplast] + 0.00139477 prot_P61839 [chloroplast] + 0.00161446 prot_P62095 [chloroplast] + 0.00152104 prot_P62100 [chloroplast] + 0.00138054 prot_P62109 [chloroplast] + 0.00172321 prot_P62113 [chloroplast] -> O2, oxygen [chloroplast] + 4 H+, proton [thylakoidLumen] + 2 Plastoquinol-9 [chloroplast]
   Genes: ATTaz_0_CG10050 and ATTaz_0_CG10310 and ATTaz_0_CG10360 and ATTaz_0_CG10700 and ATTaz_0_CG10860 and ATTaz_0_1G15460 and ATTaz_0_1G42060 and ATTaz_0_1G59500 and ATTaz_0_1G70150 and ATTaz_0_2G13910 and ATTaz_0_2G29660 and ATTaz_0_3G30370 and ATTaz_0_3G46400 and ATTaz_0_4G28460 and AtCg00070 and AtCg00080 and AtCg00220 and AtCg00300 and AtCg00550 and AtCg00560 and AtCg00570 and AtCg00580 and AtCg00690 and AtCg00700

341. photosystem II, EC 1.10.3.9
   2 H2O, water [chloroplast] + 4 H+, proton [chloroplast] + 4 Photon [chloroplast] + 2 Plastoquinone-9 [chloroplast] + 0.00847227 prot_G00279 [chloroplast] + 0.0043989 prot_G00287 [chloroplast] + 0.00585607 prot_G00307 [chloroplast] + 0.00411388 prot_G00566 [chloroplast] + 0.00354605 prot_G00567 [chloroplast] + 0.00863284 prot_G00585 [chloroplast] + 0.00334461 prot_G00915 [chloroplast] + 0.00721216 prot_G01119 [chloroplast] + 0.0106272 prot_G01304 [chloroplast] + 0.0170967 prot_G01589 [chloroplast] + 0.00340117 prot_G01676 [chloroplast] + 0.0118793 prot_G01703 [chloroplast] + 0.0266649 prot_G01705 [chloroplast] + 0.0114665 prot_G01724 [chloroplast] + 0.00342562 prot_P56779 [chloroplast] + 0.00150243 prot_P56781 [chloroplast] + 0.0025454 prot_P56782 [chloroplast] + 0.00239724 prot_P56790 [chloroplast] + 0.00163125 prot_P60129 [chloroplast] + 0.00139477 prot_P61839 [chloroplast] + 0.00161446 prot_P62095 [chloroplast] + 0.00152104 prot_P62100 [chloroplast] + 0.00138054 prot_P62109 [chloroplast] + 0.00172321 prot_P62113 [chloroplast] -> O2, oxygen [chloroplast] + 4 H+, proton [thylakoidLumen] + 2 Plastoquinol-9 [chloroplast]
   Genes: ATTaz_0_CG10110 and ATTaz_0_CG10310 and ATTaz_0_CG10360 and ATTaz_0_CG10700 and ATTaz_0_CG10860 and ATTaz_0_1G42060 and ATTaz_0_1G59500 and ATTaz_0_1G70150 and ATTaz_0_2G13910 and ATTaz_0_2G29660 and ATTaz_0_2G29860 and ATTaz_0_3G30370 and ATTaz_0_4G28460 and ATTaz_0_5G64940 and AtCg00070 and AtCg00080 and AtCg00220 and AtCg00300 and AtCg00550 and AtCg00560 and AtCg00570 and AtCg00580 and AtCg00690 and AtCg00700

342. photosystem II, EC 1.10.3.9
   2 H2O, water [chloroplast] + 4 H+, proton [chloroplast] + 4 Photon [chloroplast] + 2 Plastoquinone-9 [chloroplast] + 0.00851752 prot_G00277 [chloroplast] + 0.00847227 prot_G00279 [chloroplast] + 0.0043989 prot_G00287 [chloroplast] + 0.00585607 prot_G00307 [chloroplast] + 0.00411388 prot_G00566 [chloroplast] + 0.00354605 prot_G00567 [chloroplast] + 0.0105903 prot_G00714 [chloroplast] + 0.00334461 prot_G00915 [chloroplast] + 0.00721216 prot_G01119 [chloroplast] + 0.00340117 prot_G01624 [chloroplast] + 0.0118793 prot_G01641 [chloroplast] + 0.0266649 prot_G01705 [chloroplast] + 0.0170967 prot_G01706 [chloroplast] + 0.0114665 prot_G01724 [chloroplast] + 0.00342562 prot_P56779 [chloroplast] + 0.00150243 prot_P56781 [chloroplast] + 0.0025454 prot_P56782 [chloroplast] + 0.00239724 prot_P56790 [chloroplast] + 0.00163125 prot_P60129 [chloroplast] + 0.00139477 prot_P61839 [chloroplast] + 0.00161446 prot_P62095 [chloroplast] + 0.00152104 prot_P62100 [chloroplast] + 0.00138054 prot_P62109 [chloroplast] + 0.00172321 prot_P62113 [chloroplast] -> O2, oxygen [chloroplast] + 4 H+, proton [thylakoidLumen] + 2 Plastoquinol-9 [chloroplast]
   Genes: ATTaz_0_CG10050 and ATTaz_0_CG10310 and ATTaz_0_CG10360 and ATTaz_0_CG10570 and ATTaz_0_CG10990 and ATTaz_0_1G15460 and ATTaz_0_1G42060 and ATTaz_0_1G59500 and ATTaz_0_1G70150 and ATTaz_0_2G13910 and ATTaz_0_2G29660 and ATTaz_0_3G30370 and ATTaz_0_3G46400 and ATTaz_0_4G28460 and AtCg00070 and AtCg00080 and AtCg00220 and AtCg00300 and AtCg00550 and AtCg00560 and AtCg00570 and AtCg00580 and AtCg00690 and AtCg00700

343. photosystem II, EC 1.10.3.9
   2 H2O, water [chloroplast] + 4 H+, proton [chloroplast] + 4 Photon [chloroplast] + 2 Plastoquinone-9 [chloroplast] + 0.00851752 prot_G00277 [chloroplast] + 0.00847227 prot_G00279 [chloroplast] + 0.0043989 prot_G00287 [chloroplast] + 0.00585607 prot_G00307 [chloroplast] + 0.00411388 prot_G00566 [chloroplast] + 0.00354605 prot_G00567 [chloroplast] + 0.0105903 prot_G00714 [chloroplast] + 0.00334461 prot_G00915 [chloroplast] + 0.00721216 prot_G01119 [chloroplast] + 0.0170967 prot_G01597 [chloroplast] + 0.0118793 prot_G01641 [chloroplast] + 0.00340117 prot_G01683 [chloroplast] + 0.0266649 prot_G01705 [chloroplast] + 0.0114665 prot_G01724 [chloroplast] + 0.00342562 prot_P56779 [chloroplast] + 0.00150243 prot_P56781 [chloroplast] + 0.0025454 prot_P56782 [chloroplast] + 0.00239724 prot_P56790 [chloroplast] + 0.00163125 prot_P60129 [chloroplast] + 0.00139477 prot_P61839 [chloroplast] + 0.00161446 prot_P62095 [chloroplast] + 0.00152104 prot_P62100 [chloroplast] + 0.00138054 prot_P62109 [chloroplast] + 0.00172321 prot_P62113 [chloroplast] -> O2, oxygen [chloroplast] + 4 H+, proton [thylakoidLumen] + 2 Plastoquinol-9 [chloroplast]
   Genes: ATTaz_0_CG10050 and ATTaz_0_CG10310 and ATTaz_0_CG10360 and ATTaz_0_CG10560 and ATTaz_0_CG11000 and ATTaz_0_1G15460 and ATTaz_0_1G42060 and ATTaz_0_1G59500 and ATTaz_0_1G70150 and ATTaz_0_2G13910 and ATTaz_0_2G29660 and ATTaz_0_3G30370 and ATTaz_0_3G46400 and ATTaz_0_4G28460 and AtCg00070 and AtCg00080 and AtCg00220 and AtCg00300 and AtCg00550 and AtCg00560 and AtCg00570 and AtCg00580 and AtCg00690 and AtCg00700

344. photosystem II, EC 1.10.3.9
   2 H2O, water [chloroplast] + 4 H+, proton [chloroplast] + 4 Photon [chloroplast] + 2 Plastoquinone-9 [chloroplast] + 0.00851752 prot_G00277 [chloroplast] + 0.00847227 prot_G00279 [chloroplast] + 0.0043989 prot_G00287 [chloroplast] + 0.00585607 prot_G00307 [chloroplast] + 0.00411388 prot_G00566 [chloroplast] + 0.00354605 prot_G00567 [chloroplast] + 0.0105903 prot_G00714 [chloroplast] + 0.00334461 prot_G00915 [chloroplast] + 0.00721216 prot_G01119 [chloroplast] + 0.0170967 prot_G01589 [chloroplast] + 0.00340117 prot_G01626 [chloroplast] + 0.011025 prot_G01648 [chloroplast] + 0.0266649 prot_G01705 [chloroplast] + 0.0114665 prot_G01724 [chloroplast] + 0.00342562 prot_P56779 [chloroplast] + 0.00150243 prot_P56781 [chloroplast] + 0.0025454 prot_P56782 [chloroplast] + 0.00239724 prot_P56790 [chloroplast] + 0.00163125 prot_P60129 [chloroplast] + 0.00139477 prot_P61839 [chloroplast] + 0.00161446 prot_P62095 [chloroplast] + 0.00152104 prot_P62100 [chloroplast] + 0.00138054 prot_P62109 [chloroplast] + 0.00172321 prot_P62113 [chloroplast] -> O2, oxygen [chloroplast] + 4 H+, proton [thylakoidLumen] + 2 Plastoquinol-9 [chloroplast]
   Genes: ATTaz_0_CG10190 and ATTaz_0_CG10310 and ATTaz_0_CG10360 and ATTaz_0_CG10700 and ATTaz_0_CG10710 and ATTaz_0_1G15460 and ATTaz_0_1G42060 and ATTaz_0_1G59500 and ATTaz_0_1G70150 and ATTaz_0_2G13910 and ATTaz_0_2G29660 and ATTaz_0_3G30370 and ATTaz_0_3G46400 and ATTaz_0_4G28460 and AtCg00070 and AtCg00080 and AtCg00220 and AtCg00300 and AtCg00550 and AtCg00560 and AtCg00570 and AtCg00580 and AtCg00690 and AtCg00700

345. photosystem II, EC 1.10.3.9
   2 H2O, water [chloroplast] + 4 H+, proton [chloroplast] + 4 Photon [chloroplast] + 2 Plastoquinone-9 [chloroplast] + 0.00851752 prot_G00277 [chloroplast] + 0.00847227 prot_G00279 [chloroplast] + 0.0043989 prot_G00287 [chloroplast] + 0.00585607 prot_G00307 [chloroplast] + 0.00411388 prot_G00566 [chloroplast] + 0.00354605 prot_G00567 [chloroplast] + 0.0105903 prot_G00714 [chloroplast] + 0.00334461 prot_G00915 [chloroplast] + 0.00721216 prot_G01119 [chloroplast] + 0.0170967 prot_G01604 [chloroplast] + 0.00340117 prot_G01624 [chloroplast] + 0.011025 prot_G01648 [chloroplast] + 0.00884852 prot_G01678 [chloroplast] + 0.0266649 prot_G01705 [chloroplast] + 0.00342562 prot_P56779 [chloroplast] + 0.00150243 prot_P56781 [chloroplast] + 0.0025454 prot_P56782 [chloroplast] + 0.00239724 prot_P56790 [chloroplast] + 0.00163125 prot_P60129 [chloroplast] + 0.00139477 prot_P61839 [chloroplast] + 0.00161446 prot_P62095 [chloroplast] + 0.00152104 prot_P62100 [chloroplast] + 0.00138054 prot_P62109 [chloroplast] + 0.00172321 prot_P62113 [chloroplast] -> O2, oxygen [chloroplast] + 4 H+, proton [thylakoidLumen] + 2 Plastoquinol-9 [chloroplast]
   Genes: ATTaz_0_CG10190 and ATTaz_0_CG10250 and ATTaz_0_CG10360 and ATTaz_0_CG10570 and ATTaz_0_CG10850 and ATTaz_0_1G15460 and ATTaz_0_1G42060 and ATTaz_0_1G59500 and ATTaz_0_1G70150 and ATTaz_0_2G13910 and ATTaz_0_2G29660 and ATTaz_0_3G30370 and ATTaz_0_3G46400 and ATTaz_0_4G28460 and AtCg00070 and AtCg00080 and AtCg00220 and AtCg00300 and AtCg00550 and AtCg00560 and AtCg00570 and AtCg00580 and AtCg00690 and AtCg00700

346. photosystem II, EC 1.10.3.9
   2 H2O, water [chloroplast] + 4 H+, proton [chloroplast] + 4 Photon [chloroplast] + 2 Plastoquinone-9 [chloroplast] + 0.00851752 prot_G00277 [chloroplast] + 0.00847227 prot_G00279 [chloroplast] + 0.0043989 prot_G00287 [chloroplast] + 0.00585607 prot_G00307 [chloroplast] + 0.00411388 prot_G00566 [chloroplast] + 0.00354605 prot_G00567 [chloroplast] + 0.0105903 prot_G00714 [chloroplast] + 0.00334461 prot_G00915 [chloroplast] + 0.00721216 prot_G01119 [chloroplast] + 0.0170967 prot_G01597 [chloroplast] + 0.011025 prot_G01648 [chloroplast] + 0.00340117 prot_G01676 [chloroplast] + 0.00884852 prot_G01678 [chloroplast] + 0.0266649 prot_G01705 [chloroplast] + 0.00342562 prot_P56779 [chloroplast] + 0.00150243 prot_P56781 [chloroplast] + 0.0025454 prot_P56782 [chloroplast] + 0.00239724 prot_P56790 [chloroplast] + 0.00163125 prot_P60129 [chloroplast] + 0.00139477 prot_P61839 [chloroplast] + 0.00161446 prot_P62095 [chloroplast] + 0.00152104 prot_P62100 [chloroplast] + 0.00138054 prot_P62109 [chloroplast] + 0.00172321 prot_P62113 [chloroplast] -> O2, oxygen [chloroplast] + 4 H+, proton [thylakoidLumen] + 2 Plastoquinol-9 [chloroplast]
   Genes: ATTaz_0_CG10190 and ATTaz_0_CG10250 and ATTaz_0_CG10360 and ATTaz_0_CG10560 and ATTaz_0_CG10860 and ATTaz_0_1G15460 and ATTaz_0_1G42060 and ATTaz_0_1G59500 and ATTaz_0_1G70150 and ATTaz_0_2G13910 and ATTaz_0_2G29660 and ATTaz_0_3G30370 and ATTaz_0_3G46400 and ATTaz_0_4G28460 and AtCg00070 and AtCg00080 and AtCg00220 and AtCg00300 and AtCg00550 and AtCg00560 and AtCg00570 and AtCg00580 and AtCg00690 and AtCg00700

347. photosystem II, EC 1.10.3.9
   2 H2O, water [chloroplast] + 4 H+, proton [chloroplast] + 4 Photon [chloroplast] + 2 Plastoquinone-9 [chloroplast] + 0.00851752 prot_G00277 [chloroplast] + 0.00847227 prot_G00279 [chloroplast] + 0.0043989 prot_G00287 [chloroplast] + 0.00585607 prot_G00307 [chloroplast] + 0.00411388 prot_G00566 [chloroplast] + 0.00354605 prot_G00567 [chloroplast] + 0.0105903 prot_G00714 [chloroplast] + 0.00334461 prot_G00915 [chloroplast] + 0.00721216 prot_G01119 [chloroplast] + 0.0170967 prot_G01604 [chloroplast] + 0.00340117 prot_G01626 [chloroplast] + 0.0118793 prot_G01641 [chloroplast] + 0.00884852 prot_G01678 [chloroplast] + 0.0266649 prot_G01705 [chloroplast] + 0.00342562 prot_P56779 [chloroplast] + 0.00150243 prot_P56781 [chloroplast] + 0.0025454 prot_P56782 [chloroplast] + 0.00239724 prot_P56790 [chloroplast] + 0.00163125 prot_P60129 [chloroplast] + 0.00139477 prot_P61839 [chloroplast] + 0.00161446 prot_P62095 [chloroplast] + 0.00152104 prot_P62100 [chloroplast] + 0.00138054 prot_P62109 [chloroplast] + 0.00172321 prot_P62113 [chloroplast] -> O2, oxygen [chloroplast] + 4 H+, proton [thylakoidLumen] + 2 Plastoquinol-9 [chloroplast]
   Genes: ATTaz_0_CG10050 and ATTaz_0_CG10250 and ATTaz_0_CG10360 and ATTaz_0_CG10710 and ATTaz_0_CG10850 and ATTaz_0_1G15460 and ATTaz_0_1G42060 and ATTaz_0_1G59500 and ATTaz_0_1G70150 and ATTaz_0_2G13910 and ATTaz_0_2G29660 and ATTaz_0_3G30370 and ATTaz_0_3G46400 and ATTaz_0_4G28460 and AtCg00070 and AtCg00080 and AtCg00220 and AtCg00300 and AtCg00550 and AtCg00560 and AtCg00570 and AtCg00580 and AtCg00690 and AtCg00700

348. photosystem II, EC 1.10.3.9
   2 H2O, water [chloroplast] + 4 H+, proton [chloroplast] + 4 Photon [chloroplast] + 2 Plastoquinone-9 [chloroplast] + 0.00851752 prot_G00277 [chloroplast] + 0.00847227 prot_G00279 [chloroplast] + 0.0043989 prot_G00287 [chloroplast] + 0.00585607 prot_G00307 [chloroplast] + 0.00411388 prot_G00566 [chloroplast] + 0.00354605 prot_G00567 [chloroplast] + 0.0105903 prot_G00714 [chloroplast] + 0.00334461 prot_G00915 [chloroplast] + 0.00721216 prot_G01119 [chloroplast] + 0.0170967 prot_G01589 [chloroplast] + 0.0118793 prot_G01641 [chloroplast] + 0.00340117 prot_G01676 [chloroplast] + 0.00884852 prot_G01678 [chloroplast] + 0.0266649 prot_G01705 [chloroplast] + 0.00342562 prot_P56779 [chloroplast] + 0.00150243 prot_P56781 [chloroplast] + 0.0025454 prot_P56782 [chloroplast] + 0.00239724 prot_P56790 [chloroplast] + 0.00163125 prot_P60129 [chloroplast] + 0.00139477 prot_P61839 [chloroplast] + 0.00161446 prot_P62095 [chloroplast] + 0.00152104 prot_P62100 [chloroplast] + 0.00138054 prot_P62109 [chloroplast] + 0.00172321 prot_P62113 [chloroplast] -> O2, oxygen [chloroplast] + 4 H+, proton [thylakoidLumen] + 2 Plastoquinol-9 [chloroplast]
   Genes: ATTaz_0_CG10050 and ATTaz_0_CG10250 and ATTaz_0_CG10360 and ATTaz_0_CG10700 and ATTaz_0_CG10860 and ATTaz_0_1G15460 and ATTaz_0_1G42060 and ATTaz_0_1G59500 and ATTaz_0_1G70150 and ATTaz_0_2G13910 and ATTaz_0_2G29660 and ATTaz_0_3G30370 and ATTaz_0_3G46400 and ATTaz_0_4G28460 and AtCg00070 and AtCg00080 and AtCg00220 and AtCg00300 and AtCg00550 and AtCg00560 and AtCg00570 and AtCg00580 and AtCg00690 and AtCg00700

349. photosystem II, EC 1.10.3.9
   2 H2O, water [chloroplast] + 4 H+, proton [chloroplast] + 4 Photon [chloroplast] + 2 Plastoquinone-9 [chloroplast] + 0.00851752 prot_G00277 [chloroplast] + 0.00847227 prot_G00279 [chloroplast] + 0.0043989 prot_G00287 [chloroplast] + 0.00585607 prot_G00307 [chloroplast] + 0.00411388 prot_G00566 [chloroplast] + 0.00354605 prot_G00567 [chloroplast] + 0.0105903 prot_G00714 [chloroplast] + 0.00334461 prot_G00915 [chloroplast] + 0.00721216 prot_G01119 [chloroplast] + 0.00340117 prot_G01624 [chloroplast] + 0.0118793 prot_G01641 [chloroplast] + 0.00884852 prot_G01678 [chloroplast] + 0.0266649 prot_G01705 [chloroplast] + 0.0170967 prot_G01706 [chloroplast] + 0.00342562 prot_P56779 [chloroplast] + 0.00150243 prot_P56781 [chloroplast] + 0.0025454 prot_P56782 [chloroplast] + 0.00239724 prot_P56790 [chloroplast] + 0.00163125 prot_P60129 [chloroplast] + 0.00139477 prot_P61839 [chloroplast] + 0.00161446 prot_P62095 [chloroplast] + 0.00152104 prot_P62100 [chloroplast] + 0.00138054 prot_P62109 [chloroplast] + 0.00172321 prot_P62113 [chloroplast] -> O2, oxygen [chloroplast] + 4 H+, proton [thylakoidLumen] + 2 Plastoquinol-9 [chloroplast]
   Genes: ATTaz_0_CG10050 and ATTaz_0_CG10250 and ATTaz_0_CG10360 and ATTaz_0_CG10570 and ATTaz_0_CG10990 and ATTaz_0_1G15460 and ATTaz_0_1G42060 and ATTaz_0_1G59500 and ATTaz_0_1G70150 and ATTaz_0_2G13910 and ATTaz_0_2G29660 and ATTaz_0_3G30370 and ATTaz_0_3G46400 and ATTaz_0_4G28460 and AtCg00070 and AtCg00080 and AtCg00220 and AtCg00300 and AtCg00550 and AtCg00560 and AtCg00570 and AtCg00580 and AtCg00690 and AtCg00700

350. photosystem II, EC 1.10.3.9
   2 H2O, water [chloroplast] + 4 H+, proton [chloroplast] + 4 Photon [chloroplast] + 2 Plastoquinone-9 [chloroplast] + 0.00851752 prot_G00277 [chloroplast] + 0.00847227 prot_G00279 [chloroplast] + 0.0043989 prot_G00287 [chloroplast] + 0.00585607 prot_G00307 [chloroplast] + 0.00411388 prot_G00566 [chloroplast] + 0.00354605 prot_G00567 [chloroplast] + 0.0105903 prot_G00714 [chloroplast] + 0.00334461 prot_G00915 [chloroplast] + 0.00721216 prot_G01119 [chloroplast] + 0.0170967 prot_G01597 [chloroplast] + 0.0118793 prot_G01641 [chloroplast] + 0.00884852 prot_G01678 [chloroplast] + 0.00340117 prot_G01683 [chloroplast] + 0.0266649 prot_G01705 [chloroplast] + 0.00342562 prot_P56779 [chloroplast] + 0.00150243 prot_P56781 [chloroplast] + 0.0025454 prot_P56782 [chloroplast] + 0.00239724 prot_P56790 [chloroplast] + 0.00163125 prot_P60129 [chloroplast] + 0.00139477 prot_P61839 [chloroplast] + 0.00161446 prot_P62095 [chloroplast] + 0.00152104 prot_P62100 [chloroplast] + 0.00138054 prot_P62109 [chloroplast] + 0.00172321 prot_P62113 [chloroplast] -> O2, oxygen [chloroplast] + 4 H+, proton [thylakoidLumen] + 2 Plastoquinol-9 [chloroplast]
   Genes: ATTaz_0_CG10050 and ATTaz_0_CG10250 and ATTaz_0_CG10360 and ATTaz_0_CG10560 and ATTaz_0_CG11000 and ATTaz_0_1G15460 and ATTaz_0_1G42060 and ATTaz_0_1G59500 and ATTaz_0_1G70150 and ATTaz_0_2G13910 and ATTaz_0_2G29660 and ATTaz_0_3G30370 and ATTaz_0_3G46400 and ATTaz_0_4G28460 and AtCg00070 and AtCg00080 and AtCg00220 and AtCg00300 and AtCg00550 and AtCg00560 and AtCg00570 and AtCg00580 and AtCg00690 and AtCg00700

Subsystem: Lightreactions